One subsystem of AGORA2 Escherichia coli KTE231, a genome-scale metabolic model of Escherichia coli KTE231, version 2.01: 4 reactions and 6 genes.

reaction | equation | compartment | EC | gene rule | PMID
Adenine Phosphoribosyltransferase | Adenine + 5-Phospho-alpha-D-ribose 1-diphosphate => AMP + Diphosphate | cytosol | 2.4.2.7, 2.4.2.8 | WP_000127356.1 or WC9_RS22705 | -
Guanine Phosphoribosyltransferase | Guanine + 5-Phospho-alpha-D-ribose 1-diphosphate => GMP + Diphosphate | cytosol | 2.4.2.22, 2.4.2.7, 2.4.2.8 | WC9_RS00375 or WC9_RS23785 | -
Hypoxanthine Phosphoribosyltransferase (Hypoxanthine) | Hypoxanthine + 5-Phospho-alpha-D-ribose 1-diphosphate => IMP + Diphosphate | cytosol | 2.4.2.8 | WC9_RS00375 | -
uracil phosphoribosyltransferase | 5-Phospho-alpha-D-ribose 1-diphosphate + uracil => Diphosphate + UMP | cytosol | 2.4.2.9 | (WP_001295473.1 or WC9_RS11220) and unknown gene | -

Genes: WP_000127356.1, WC9_RS22705, WC9_RS00375, WC9_RS23785, WP_001295473.1, WC9_RS11220

Subsystem: Nucleotide salvage pathway